Pseudomonas_aeruginosa_KBase_DEMETER (hzauzqy/Exogenous-Nutrients): Starch and sucrose metabolism
Organism: Pseudomonas aeruginosa
12 reactions and 7 genes.

1. 1,4-beta-D-Glucan glucohydrolase (BGLA), EC 3.2.1.21, 3.2.1.74
   cellobiose + Water → 2 D-glucose  (cytosol)
   Genes: Pseudomonas_paraeruginosa_ATCC_9027.fna_assembly.RAST.CDS.2329

2. Maltose phosphorylase (MLTP4)
   Maltose + hydrogenphosphate ⇌ beta D-Glucose 1-phosphate + D-glucose  (cytosol)
   Genes: Pseudomonas_paraeruginosa_ATCC_9027.fna_assembly.RAST.CDS.450

3. maltose trehalose isomerase (MTI), EC 5.4.99.16
   Trehalose ⇌ Maltose  (cytosol)
   Genes: Pseudomonas_paraeruginosa_ATCC_9027.fna_assembly.RAST.CDS.440 or Pseudomonas_paraeruginosa_ATCC_9027.fna_assembly.RAST.CDS.390

4. Amylomaltase (maltotriose) (AMALT1), EC 2.4.1.25
   Maltose + maltotriose → D-glucose + Maltotetraose  (cytosol)
   Genes: Pseudomonas_paraeruginosa_ATCC_9027.fna_assembly.RAST.CDS.429

5. Amylomaltase (maltotetraose) (AMALT2), EC 2.4.1.25
   Maltose + Maltotetraose → D-glucose + maltopentaose  (cytosol)
   Genes: Pseudomonas_paraeruginosa_ATCC_9027.fna_assembly.RAST.CDS.429

6. Amylomaltase (maltopentaose) (AMALT3), EC 2.4.1.25
   Maltose + maltopentaose → D-glucose + Maltohexaose  (cytosol)
   Genes: Pseudomonas_paraeruginosa_ATCC_9027.fna_assembly.RAST.CDS.429

7. Amylomaltase (maltohexaose) (AMALT4), EC 2.4.1.25
   Maltose + Maltohexaose → D-glucose + maltoheptaose  (cytosol)
   Genes: Pseudomonas_paraeruginosa_ATCC_9027.fna_assembly.RAST.CDS.429

8. Maltodextrin phosphorylase (maltohexaose) (MLTP2), EC 2.4.1.1
   Maltohexaose + hydrogenphosphate ⇌ D-Glucose 1-phosphate + maltopentaose  (cytosol)
   Genes: Pseudomonas_paraeruginosa_ATCC_9027.fna_assembly.RAST.CDS.450

9. Maltodextrin phosphorylase (maltopentaose) (MLTP1), EC 2.4.1.1
   maltopentaose + hydrogenphosphate ⇌ D-Glucose 1-phosphate + Maltotetraose  (cytosol)
   Genes: Pseudomonas_paraeruginosa_ATCC_9027.fna_assembly.RAST.CDS.450

10. maltodextrin phosphorylase (MLTP5)
   Maltotetraose + hydrogenphosphate → D-Glucose 1-phosphate + maltotriose  (cytosol)
   Genes: Pseudomonas_paraeruginosa_ATCC_9027.fna_assembly.RAST.CDS.450

11. Alpha-Glucosidase (MALT), EC 3.2.1.20
   Water + Maltose → 2 D-glucose  (cytosol)
   Genes: Pseudomonas_paraeruginosa_ATCC_9027.fna_assembly.RAST.CDS.389

12. Alpha, Alpha-Trehalase (TREH), EC 3.2.1.28
   Water + Trehalose → 2 D-glucose  (cytosol)
   Genes: Pseudomonas_paraeruginosa_ATCC_9027.fna_assembly.RAST.CDS.1911

Genes: Pseudomonas_paraeruginosa_ATCC_9027.fna_assembly.RAST.CDS.429, Pseudomonas_paraeruginosa_ATCC_9027.fna_assembly.RAST.CDS.2329, Pseudomonas_paraeruginosa_ATCC_9027.fna_assembly.RAST.CDS.389, Pseudomonas_paraeruginosa_ATCC_9027.fna_assembly.RAST.CDS.450, Pseudomonas_paraeruginosa_ATCC_9027.fna_assembly.RAST.CDS.440, Pseudomonas_paraeruginosa_ATCC_9027.fna_assembly.RAST.CDS.390, Pseudomonas_paraeruginosa_ATCC_9027.fna_assembly.RAST.CDS.1911